AGORA2 Streptococcus mutans TCI 278: Miscellaneous
Organism: Streptococcus mutans TCI 278
7 reactions and 11 genes.

1. Amide hydrolase
   Amide + H2O <=> R total + Ammonium  (cytosol)
   Genes: WP_002273647.1

2. D-Glyceraldehyde 3-phosphate phosphatase
   L-arginine + Glyceraldehyde 3-phosphate <=> H+ + L-N2-(2-Carboxyethyl)arginine + phosphate  (cytosol)
   Genes: WP_002266964.1 or WP_002273074.1 or KC5_RS0106650 or KC5_RS0106865

3. Carboxylic Acid Dissociation, EC 4.2.1.1
   CO2 + H2O <=> H+ + Bicarbonate  (cytosol)
   Genes: (KC5_RS0101355 or I6L88_RS01765 [WP_002268260.1] or KC5_RS0106960) or WP_002262519.1
   MetaNetX MNXR2856

4. alcohol:NAD+ oxidoreductase
   2-Hydroxymethylnaphthalene + NAD+ <=> 2-Naphthaldehyde + H+ + NADH  (cytosol)
   Genes: KC5_RS0108125 or KC5_RS0100620

5. alcohol:NAD+ oxidoreductase
   1-Hydroxymethylnaphthalene + NAD+ <=> 1-Naphthaldehyde + H+ + NADH  (cytosol)
   Genes: KC5_RS0100620 or KC5_RS0108125

6. primary_alcohol:NAD+ oxidoreductase
   Primary alcohol + NAD+ <=> Aldehyde + H+ + NADH  (cytosol)
   Genes: KC5_RS0108125 or KC5_RS0100620

7. Secondary_alcohol:NAD+ oxidoreductase
   Secondary alcohol + NAD+ <=> H+ + Ketone + NADH  (cytosol)
   Genes: KC5_RS0108125 or KC5_RS0100620